One subsystem of Andres (Talon-Jost/SynCom), a genome-scale metabolic model of an organism or community that the file does not name: 8 reactions and 3 genes.

1. L-Ornithine:2-oxo-acid aminotransferase, EC 2.6.1.13
   2-Oxoglutarate + Ornithine ⇌ L-Glutamate + L-Glutamate5-semialdehyde  (cytosol)
   Genes: gnl_DSMZ_unitig_0_quiver_consensus_242354_243622

2. L-glutamate 5-semialdehyde dehydratase (spontaneous)
   L-Glutamate5-semialdehyde → H2O + H+ + 1-Pyrroline-5-carboxylate  (cytosol)

3. L-Proline:NAD+ 5-oxidoreductase, EC 1.5.1.2
   2 H+ + NADH + 1-Pyrroline-5-carboxylate → NAD + L-Proline  (cytosol)
   Genes: gnl_DSMZ_unitig_0_quiver_consensus_6607469_6608284

4. proline oxidase, EC 1.5.5.2
   L-Proline + Ubiquinone-8 → H+ + 1-Pyrroline-5-carboxylate + Ubiquinol-8  (cytosol)
   Genes: gnl_DSMZ_unitig_0_quiver_consensus_582488_578565 or gnl_DSMZ_unitig_0_quiver_consensus_6607469_6608284

5. L-Proline:NADP+ 5-oxidoreductase, EC 1.5.1.2
   2 H+ + NADPH + 1-Pyrroline-5-carboxylate → NADP + L-Proline  (cytosol)
   Genes: gnl_DSMZ_unitig_0_quiver_consensus_6607469_6608284

6. L-ornithine:2-oxoglutarate aminotransferase, EC 2.6.1.13
   2-Oxoglutarate + Ornithine → H2O + H+ + L-Glutamate + 3,4-Dihydro-2H-Pyrrole-2-carboxylate  (cytosol)
   Genes: gnl_DSMZ_unitig_0_quiver_consensus_242354_243622

7. trans-4-Hydroxy-L-proline:NAD+ 5-oxidoreductase, EC 1.5.1.2
   NAD + trans-4-Hydroxy-L-proline → 2 H+ + NADH + 3-Hydroxy-L-1-pyrroline-5-carboxylate  (cytosol)
   Genes: gnl_DSMZ_unitig_0_quiver_consensus_6607469_6608284

8. trans-4-Hydroxy-L-proline:NADP+ 5-oxidoreductase, EC 1.5.1.2
   NADP + trans-4-Hydroxy-L-proline → 2 H+ + NADPH + 3-Hydroxy-L-1-pyrroline-5-carboxylate  (cytosol)
   Genes: gnl_DSMZ_unitig_0_quiver_consensus_6607469_6608284

Subsystem: L-proline biosynthesis III